Nucleotide interconversion in Fusobacterium nucleatum subsp. animalis 7_1
Subsystem of AGORA 1.03 Fusobacterium nucleatum subsp. animalis 7_1, a genome-scale metabolic model of Fusobacterium nucleatum subsp. animalis 7_1. It holds 48 reactions and 16 genes.

reaction | equation | compartment | EC | gene rule | PMID
ADK1: Adenylate Kinase | AMP + ATP <=> 2 ADP | cytosol | 2.7.4.3 | 457405.3.peg.1283 | -
ADK3: Adentylate Kinase (GTP) | AMP + GTP <=> ADP + GDP | cytosol | 2.7.4.10, 2.7.4.4 | 457405.3.peg.1283 | -
ADPRDP: ADPribose Diphosphatase | ADPribose + Water => AMP + 2 proton + alpha-D-Ribose 5-phosphate | cytosol | 3.6.1.13 | 457405.3.peg.451 | -
ADSS: Adenylosuccinate Synthase | L-aspartate(1-) + GTP + IMP => N6-(1,2-Dicarboxyethyl)-AMP + GDP + 2 proton + hydrogenphosphate | cytosol | 6.3.4.4 | 457405.3.peg.2064 | -
BPNT: 3, 5-Bisphosphate Nucleotidase | Water + adenosine 3,5-bismonophosphate(4-) => AMP + hydrogenphosphate | cytosol | 3.1.3.7, 3.1.3.97 | - | -
CYTK1: Cytidylate Kinase (CMP) | ATP + CMP <=> ADP + CDP | cytosol | 2.7.4.14, 2.7.4.25 | 457405.3.peg.1308 or 457405.3.peg.2061 | -
ADK5: adenylate kinase (CTP) | AMP + CTP <=> ADP + CDP | cytosol | - | 457405.3.peg.1283 | -
NDPK3: Nucleoside-Diphosphate Kinase (ATP:CDP) | ATP + CDP <=> ADP + CTP | cytosol | 2.7.4.6 | - | -
RNTR3: ribonucleoside-triphosphate reductase (CTP) | CTP + Reduced thioredoxin => dCTP + Water + Oxidized thioredoxin | cytosol | 1.17.4.2 | 457405.3.peg.3 | -
ADK8: adenylate kinase (dCTP) | AMP + dCTP <=> ADP + dCDP | cytosol | - | 457405.3.peg.1283 | -
CYTK2: Cytidylate Kinase (dCMP) | ATP + dCMP <=> ADP + dCDP | cytosol | 2.7.4.13, 2.7.4.14, 2.7.4.25 | 457405.3.peg.1308 or 457405.3.peg.2061 | -
NDPK7: Nucleoside-Diphosphate Kinase (ATP:dCDP) | ATP + dCDP <=> ADP + dCTP | cytosol | 2.7.4.6 | - | -
RNDR3: Ribonucleoside-Diphosphate Reductase (CDP) | CDP + Reduced thioredoxin => dCDP + Water + Oxidized thioredoxin | cytosol | 1.17.4.1 | 457405.3.peg.1406 and 457405.3.peg.1407 | -
DGK1: Deoxyguanylate Kinase (dGMP:ATP) | ATP + dGMP <=> ADP + dGDP | cytosol | 2.7.4.12, 2.7.4.13, 2.7.4.8 | 457405.3.peg.2181 | -
ADK9: adenylate kinase (dGTP) | AMP + dGTP <=> ADP + dGDP | cytosol | - | 457405.3.peg.1283 | -
NDPK5: Nucleoside-Diphosphate Kinase (ATP:dGDP) | ATP + dGDP <=> ADP + dGTP | cytosol | 2.7.4.6 | - | -
NTPTP1: Nucleoside triphosphate tripolyhydrolase | dGTP + Water => Deoxyguanosine + triphosphate(5-) | cytosol | 3.1.5.1 | 457405.3.peg.2252 | -
ADK2: adenylate kinase (Inorganic triphosphate) | AMP + triphosphate(5-) <=> ADP + Diphosphate | cytosol | 2.7.4.3 | 457405.3.peg.1283 | -
DURIPP: Deoxyuridine Phosphorylase | Deoxyuridine + hydrogenphosphate <=> 2-Deoxy-D-ribose 1-phosphate + uracil | cytosol | 2.4.2.1, 2.4.2.2, 2.4.2.3 | 457405.3.peg.1 | -
IMPD: IMP Dehydrogenase | Water + IMP + Nicotinamide adenine dinucleotide => proton + Nicotinamide adenine dinucleotide - reduced + Xanthosine 5-phosphate | cytosol | 1.1.1.205 | 457405.3.peg.1350 | -
GMPS2: GMP Synthase | ATP + L-glutamine + Water + Xanthosine 5-phosphate => AMP + L-glutamate(1-) + GMP + 2 proton + Diphosphate | cytosol | 6.3.5.2 | 457405.3.peg.1072 | -
GK1: Guanylate Kinase (GMP:ATP) | ATP + GMP <=> ADP + GDP | cytosol | 2.7.4.8 | 457405.3.peg.2181 | -
GK2: guanylate kinase (GMPdATP) | dATP + GMP <=> dADP + GDP | cytosol | 2.7.4.8 | 457405.3.peg.2181 | -
ADK7: adenylate kinase (dATP) | AMP + dATP <=> ADP + dADP | cytosol | - | 457405.3.peg.1283 | -
NDPK8: Nucleoside-Diphosphate Kinase (ATP:dADP) | ATP + dADP <=> ADP + dATP | cytosol | 2.7.4.6 | - | -
r0345: ATP:AMP Phosphotransferase Ec:2.7.4.11 | ATP + dAMP(2-) <=> ADP + dADP | cytosol | - | 457405.3.peg.1283 | -
NDPK1: Nucleoside-Diphosphate Kinase (ATP:GDP) | ATP + GDP <=> ADP + GTP | cytosol | 2.7.4.6 | - | -
NDPK2: Nucleoside-Diphosphate Kinase (ATP:UDP) | ATP + UDP <=> ADP + UTP | cytosol | 2.7.4.6 | - | -
CTPS1: CTP Synthase (NH3) | ATP + Ammonium + UTP => ADP + CTP + 2 proton + hydrogenphosphate | cytosol | 6.3.4.2 | - | -
RNTR4: ribonucleoside-triphosphate reductase (UTP) | Reduced thioredoxin + UTP => dUTP + Water + Oxidized thioredoxin | cytosol | 1.17.4.2 | 457405.3.peg.3 | -
ADK11: adenylate kinase (dUTP) | AMP + dUTP <=> ADP + dUDP | cytosol | - | 457405.3.peg.1283 | -
NDPK6: Nucleoside-Diphosphate Kinase (ATP:dUDP) | ATP + dUDP <=> ADP + dUTP | cytosol | 2.7.4.6 | - | -
URIDK3: ATP:dUMP Phosphotransferase | ATP + dUMP <=> ADP + dUDP | cytosol | - | 457405.3.peg.2041 | -
UTPATPT: Uridine triphosphate:AMP phosphotransferase | AMP + UTP <=> ADP + UDP | cytosol | - | 457405.3.peg.1283 | -
PUNP1: Purine-Nucleoside Phosphorylase (Adenosine) | Adenosine + hydrogenphosphate <=> Adenine + alpha-D-Ribose 1-phosphate | cytosol | 2.4.2.1 | 457405.3.peg.1 | -
PUNP7: Purine-Nucleoside Phosphorylase (Xanthosine) | hydrogenphosphate + xanthosine <=> alpha-D-Ribose 1-phosphate + Xanthine | cytosol | 2.4.2.-, 2.4.2.1 | 457405.3.peg.1 | -
RNDR1: Ribonucleoside-Diphosphate Reductase (ADP) | ADP + Reduced thioredoxin => dADP + Water + Oxidized thioredoxin | cytosol | 1.17.4.1 | 457405.3.peg.1406 and 457405.3.peg.1407 | -
RNDR2: Ribonucleoside-Diphosphate Reductase (GDP) | GDP + Reduced thioredoxin => dGDP + Water + Oxidized thioredoxin | cytosol | 1.17.4.1 | 457405.3.peg.1406 and 457405.3.peg.1407 | -
RNDR4: Ribonucleoside-Diphosphate Reductase (UDP) | Reduced thioredoxin + UDP => dUDP + Water + Oxidized thioredoxin | cytosol | 1.17.4.1 | 457405.3.peg.1406 and 457405.3.peg.1407 | -
RNTR1: ribonucleoside-triphosphate reductase (ATP) | ATP + Reduced thioredoxin => dATP + Water + Oxidized thioredoxin | cytosol | 1.17.4.2 | 457405.3.peg.3 | -
RNTR2: ribonucleoside-triphosphate reductase (GTP) | GTP + Reduced thioredoxin => dGTP + Water + Oxidized thioredoxin | cytosol | 1.17.4.2 | 457405.3.peg.3 | -
TMDS: Thymidylate Synthase | dUMP + 5,10-Methylenetetrahydrofolate => 7,8-Dihydrofolate + dTMP | cytosol | 2.1.1.45 | 457405.3.peg.1169 | -
DTMPK: DTMP Kinase | ATP + dTMP => ADP + dTDP | cytosol | 2.7.4.12, 2.7.4.13, 2.7.4.9 | 457405.3.peg.1259 | -
ADK10: adenylate kinase (dTTP) | AMP + dTTP <=> ADP + dTDP | cytosol | - | 457405.3.peg.1283 | -
NDPK4: Nucleoside-Diphosphate Kinase (ATP:dTDP) | ATP + dTDP <=> ADP + dTTP | cytosol | 2.7.4.6 | - | -
UMPK: UMP Kinase | ATP + UMP <=> ADP + UDP | cytosol | 2.7.4.14, 2.7.4.22, 2.7.4.4 | 457405.3.peg.2041 | -
CYTDK3: ITPcytidine 5-phosphotransferase | Cytidine + ITP(3-) => CMP + proton + IDP(3-) | cytosol | - | 457405.3.peg.1308 or 457405.3.peg.2061 | -
NDPK9: Nucleoside-Diphosphate Kinase (ATP:IDP) | ATP + IDP(3-) <=> ADP + ITP(3-) | cytosol | 2.7.4.6 | - | -